A KEGG organism pathway
Organism: Roseateles sp. L2-2 (Prokaryotes > Bacteria > Betaproteobacteria > Roseateles)
Genes are placed on KEGG's reference pathway by orthology. The organism may not use every step.
Only part of this genome's gene assignments is listed here.

Genes
- ligA (ACQZ13_13480): DNA ligase (NAD+) [K01972; EC 6.5.1.2]
- polA (ACQZ13_22915): DNA polymerase I [K02335; EC 2.7.7.7]
- ACQZ13_22950: UvrD-helicase domain-containing protein [K03657; EC 5.6.2.4]
- uvrB (ACQZ13_17970): excinuclease ABC subunit B [K03702]

This pathway is Nucleotide excision repair - Roseateles sp. L2-2.
KEGG pathway rog03420
Class: Genetic Information Processing > Replication and repair

Nucleotide excision repair (NER) is a mechanism to recognize and repair bulky DNA damage caused by compounds, environmental carcinogens, and exposure to UV-light. In humans hereditary defects in the NER pathway are linked to at least three diseases: xeroderma pigmentosum (XP), Cockayne syndrome (CS), and trichothiodystrophy (TTD). The repair of damaged DNA involves at least 30 polypeptides within two different sub-pathways of NER known as transcription-coupled repair (TCR-NER) and global genome repair (GGR-NER). TCR refers to the expedited repair of lesions located in the actively transcribed strand of genes by RNA polymerase II (RNAP II). In GGR-NER the first step of damage recognition involves XPC-hHR23B complex together with XPE complex (in prokaryotes, uvrAB complex). The following steps of GGR-NER and TCR-NER are similar.
